D-Glutamine and D-glutamate metabolism in Lactobacillus iners ATCC 55195
Subsystem of Lactobacillus iners ATCC 55195 (Tjmoutinho/Lactobacillus), a genome-scale metabolic model of Lactobacillus iners ATCC 55195. It holds 3 reactions and 2 genes.
The model file names no subsystems; reactions are grouped by the subsystem or pathway that their identifiers have in BiGG, VMH, KEGG or MetaCyc, so a group may be only a fragment of its pathway.

1. glutamate racemase (rxn00193_c), EC 5.1.1.3
   L-Glutamate <-> D-Glutamate  (cytosol)
   Genes: 888801_._3_._peg_._16

2. UDP-N-acetylmuramoyl-L-alanine:D-glutamate ligase(ADP-forming) (rxn02008_c), EC 6.3.2.9
   ATP + D-Glutamate + UDP-N-acetylmuramoyl-L-alanine -> ADP + Phosphate + H+ + UDP-N-acetylmuramoyl-L-alanyl-D-glutamate  (cytosol)
   Genes: 888801_._3_._peg_._1070

3. UDP-N-acetylmuramate:L-alanine ligase (ADP-forming) (rxn02286_c), EC 6.3.2.8
   ATP + L-Alanine + UDP-MurNAc -> ADP + Phosphate + H+ + UDP-N-acetylmuramoyl-L-alanine  (cytosol)

Genes: 888801_._3_._peg_._1070, 888801_._3_._peg_._16